Biosynthesis of unsaturated fatty acids in Meiothermus ruber (strain ATCC 35948 / DSM 1279 / VKM B-1258 / 21)
Subsystem of Path2Models BMID000000142158, a genome-scale metabolic model of Meiothermus ruber (strain ATCC 35948 / DSM 1279 / VKM B-1258 / 21). It holds 1 reaction and 1 gene.
The model assigns no subsystems; reactions are grouped by the KEGG pathway of their KEGG reaction, so a group may be only a fragment of its pathway. Arrows are two-way because the pipeline did not curate directions.

- 2 H(+) + 2 ferrocytochrome b5 + stearoyl-CoA(4-) + dioxygen <=> 2 ferricytochrome b5 + 2 H2O + oleoyl-CoA(4-) in the intracellular. steroyl-CoA,hydrogen-donor:oxygen oxidoreductase (EC 1.14.19.1), encoded by MetaCyc_GI6U_2333_MONOMER.